Arginine and proline metabolism in Saccharomyces cerevisiae S288C
Subsystem of The Consensus Genome-Scale Metabolic Model of Yeast (hongzhonglu/digital_cell_course), a genome-scale metabolic model of Saccharomyces cerevisiae S288C. It holds 20 reactions and 11 genes.

1. adenosylmethionine decarboxylase (r_0145), EC 4.1.1.50
   H+ + S-adenosyl-L-methionine → CO2 + S-adenosylmethioninamine  (cytoplasm)
   Genes: SPE2 [YOL052C]
   Evidence: PMID 3087344

2. spermidine synthase (r_1001), EC 2.5.1.16
   putrescine + S-adenosylmethioninamine → 5'-S-methyl-5'-thioadenosine + H+ + spermidine  (cytoplasm)
   Genes: SPE3 [YPR069C]

3. deoxyhypusine synthase, cytosolic/mitochondrial (r_0331), EC 2.5.1.46
   H2O [cytoplasm] + spermidine [cytoplasm] + ubiquinone-6 [mitochondrion] → 4-aminobutanal [cytoplasm] + trimethylenediamine [cytoplasm] + ubiquinol-6 [mitochondrion]
   Genes: DYS1 [YHR068W]

4. spermine synthase (r_1002), EC 2.5.1.22
   S-adenosylmethioninamine + spermidine → 5'-S-methyl-5'-thioadenosine + H+ + spermine  (cytoplasm)
   Genes: SPE4 [YLR146C]

5. poylamine oxidase (r_0937), EC 1.5.3.17
   H2O + oxygen + spermine → 3-aminopropanal + hydrogen peroxide + spermidine  (cytoplasm)
   Genes: FMS1 [YMR020W]
   Evidence: PMID 12670477

6. spermidine acetyltransferase (r_2050)
   acetyl-CoA + spermidine → CoA + H+ + N(1)-acetylspermidine  (cytoplasm)

7. diamine transaminase (r_1739)
   acetyl-CoA + spermine → CoA + H+ + N(1)-acetylspermine  (cytoplasm)
   Genes: PAA1 [YDR071C]

8. L-1-pyrroline-3-hydroxy-5-carboxylate dehydrogenase (r_0672), EC 1.2.1.88
   1-pyrroline-3-hydroxy-5-carboxylic acid + 2 H2O + NAD ⇌ erythro-4-hydroxy-L-glutamic acid + H+ + NADH  (mitochondrion)
   Genes: PUT2 [YHR037W]

9. L-4-hydroxyglutamate semialdehyde dehydrogenase (r_0673), EC 1.2.1.88
   H2O + L-4-hydroxyglutamic semialdehyde + NAD ⇌ erythro-4-hydroxy-L-glutamic acid + 2 H+ + NADH  (mitochondrion)
   Genes: PUT2 [YHR037W]

10. L-erythro-4-hydroxyglutamate:2-oxoglutarate aminotransferase (r_0681), EC 2.6.1.1
   2-oxoglutarate + erythro-4-hydroxy-L-glutamic acid → 4-hydroxy-2-oxoglutarate + L-glutamate  (cytoplasm)
   Genes: AAT2 [YLR027C]

11. glutamate 5-kinase (r_0468), EC 2.7.2.11
   ATP + L-glutamate → ADP + L-gamma-glutamyl phosphate  (cytoplasm)
   Genes: PRO1 [YDR300C]

12. glutamate-5-semialdehyde dehydrogenase (r_0473), EC 1.2.1.41
   H+ + L-gamma-glutamyl phosphate + NADPH → L-glutamic 5-semialdehyde + NADP(+) + phosphate  (cytoplasm)
   Genes: PRO2 [YOR323C]

13. L-glutamate 5-semialdehyde dehydratase (r_1887)
   L-glutamic 5-semialdehyde ⇌ 1-pyrroline-5-carboxylate + H+ + H2O  (cytoplasm)

14. pyrroline-5-carboxylate reductase (r_0957), EC 1.5.1.2
   1-pyrroline-5-carboxylate + 2 H+ + NADPH → L-proline + NADP(+)  (cytoplasm)
   Genes: PRO3 [YER023W]

15. L-erythro-4-hydroxyglutamate:2-oxoglutarate aminotransferase (r_0683), EC 2.6.1.1
   2-oxoglutarate + erythro-4-hydroxy-L-glutamic acid → 4-hydroxy-2-oxoglutarate + L-glutamate  (peroxisome)
   Genes: AAT2 [YLR027C]

16. L-1-pyrroline-3-hydroxy-5-carboxylate spontaneous conversion to L-4-hydroxyglutamate semialdehyde (r_1871)
   1-pyrroline-3-hydroxy-5-carboxylic acid + H+ + H2O → L-4-hydroxyglutamic semialdehyde  (mitochondrion)

17. R07420 (r_4363)
   N-phosphocreatine → phosphate + creatinine  (cytoplasm)
   Note: added after the Biolog update (PR #149); seed:rxn05129;N-phosphocreatine_P Source

18. ATP:L-arginine Nomega-phosphotransferase (r_4366), EC 2.7.3.3
   ADP + H+ + N(omega)-phospho-L-arginine ⇌ ATP + L-arginine  (cytoplasm)
   Note: added after the Biolog update (PR #149); rhea:22940;N(omega)-phospho-L-arginine_P Source

19. L-hydroxyproline reductase (NADP) (r_0687), EC 1.5.1.2
   1-pyrroline-3-hydroxy-5-carboxylic acid + 2 H+ + NADPH → NADP(+) + trans-4-hydroxy-L-proline  (cytoplasm)
   Genes: PRO3 [YER023W]

20. trans-4-hydroxy-L-proline dehydrogenase (r_4760), EC 1.5.1.2
   NAD + trans-4-hydroxy-L-proline ⇌ 1-pyrroline-3-hydroxy-5-carboxylic acid + 2 H+ + NADH  (cytoplasm)
   Genes: PRO3 [YER023W]
   Note: New rxns from databases curation (PR #304)